One subsystem of Latilactobacillus_curvatus_ELA204098_testmultiplegenomes (TheMEMOLab/SalmonMicrobialGenomeAtlas_SMGA), a genome-scale metabolic model of Latilactobacillus curvatus: 5 reactions and 6 genes.

reaction | equation | compartment | EC | gene rule | PMID
D-Fructose 1-Phosphate D-Glyceraldehyde-3-Phosphate-Lyase | D-Fructose 1-phosphate <=> Dihydroxyacetone phosphate + D-Glyceraldehyde | cytosol | 4.1.2.13 | Latilactobacillus_curvatus_ELA204098__testmultiplegenomes.RAST.CDS.1691 | -
Hexokinase (D-Fructose:ATP) | ATP + D-Fructose => ADP + D-Fructose 6-phosphate + H+ | cytosol | 2.7.1.1, 2.7.1.4 | Latilactobacillus_curvatus_ELA204098__testmultiplegenomes.RAST.CDS.1583 or Latilactobacillus_curvatus_ELA204098__testmultiplegenomes.RAST.CDS.1854 | -
D-Fructose-6-phosphate D-erythrose-4-phosphate-lyase | D-Fructose 6-phosphate + phosphate => Acetyl phosphate + D-Erythrose 4-phosphate + H2O | cytosol | - | Latilactobacillus_curvatus_ELA204098__testmultiplegenomes.RAST.CDS.228 | -
Mannose-6-Phosphate Isomerase | D-Mannose 6-phosphate <=> D-Fructose 6-phosphate | cytosol | 5.3.1.8 | Latilactobacillus_curvatus_ELA204098__testmultiplegenomes.RAST.CDS.608 | -
Phosphomannomutase | D-Mannose 1-phosphate <=> D-Mannose 6-phosphate | cytosol | 5.4.2.8 | Latilactobacillus_curvatus_ELA204098__testmultiplegenomes.RAST.CDS.363 | -

Subsystem: Fructose and mannose metabolism